One subsystem of Lactobacillus fermentum strain VRI-003 (Tjmoutinho/Lactobacillus), a genome-scale metabolic model of Limosilactobacillus fermentum: 7 reactions and 5 genes.
The model file names no subsystems; reactions are grouped by the subsystem or pathway that their identifiers have in BiGG, VMH, KEGG or MetaCyc, so a group may be only a fragment of its pathway.

1. D-erythrose 4-phosphate:NAD+ oxidoreductase, EC 1.2.1.72
   H2O + NAD + D-Erythrose4-phosphate → NADH + 2 H+ + 4-Phosphoerythronate  (cytosol)
   Genes: 1613_._132_._peg_._401

2. ATP:pyridoxal 5'-phosphotransferase, EC 2.7.1.35
   ATP + Pyridoxal ⇌ ADP + Pyridoxal phosphate + H+  (cytosol)
   Genes: 1613_._132_._peg_._1012 or 1613_._132_._peg_._1250

3. O-Phospho-4-hydroxy-L-threonine phospho-lyase (adding water), EC 4.2.3.1
   H2O + 4-(Phosphonooxy)-threonine → Phosphate + 4-Hydroxy-L-threonine  (cytosol)
   Genes: 1613_._132_._peg_._1248

4. ATP:pyridoxine 5'-phosphotransferase, EC 2.7.1.-, 2.7.1.35
   ATP + Pyridoxol ⇌ ADP + H+ + Pyridoxine phosphate  (cytosol)
   Genes: 1613_._132_._peg_._1012 or 1613_._132_._peg_._1250

5. ATP:pyridoxal 5'-phosphotransferase, EC 2.7.1.35
   ATP + PM ⇌ ADP + H+ + Pyridoxamine phosphate  (cytosol)
   Genes: 1613_._132_._peg_._1012 or 1613_._132_._peg_._1250

6. O-Phospho-4-hydroxy-L-threonine:2-oxoglutarate aminotransferase, EC 2.6.1.52
   2-Oxoglutarate + 4-(Phosphonooxy)-threonine ⇌ L-Glutamate + 2-Oxo-3-hydroxy-4-phosphobutanoate  (cytosol)
   Genes: 1613_._132_._peg_._809

7. Pyridoxal 5-phosphate synthase
   L-Glutamine + Glyceraldehyde3-phosphate + D-Ribulose5-phosphate → 3 H2O + Phosphate + Pyridoxal phosphate + L-Glutamate + H+  (cytosol)

Subsystem: Vitamin B6 metabolism